Cardiolipin Biosynthesis CL(14:0/a-15:0/18:0/a-21:0) (SMP0662118)

Organism: Rattus norvegicus
Category: Metabolite Pathway / Metabolic
Propagated by homology from SMP0221602

Description:
Cardiolipin (CL) is an important component of the inner mitochondrial membrane where it constitutes about 20% of the total lipid composition. It is essential for the optimal function of numerous enzymes that are involved in mitochondrial energy metabolism (Wikipedia). Cardiolipin biosynthesis occurs mainly in the mitochondria, but there also exists an alternative synthesis route for CDP-diacylglycerol that takes place in the endoplasmic reticulum. This second route may supplement this pathway. All membrane-localized enzymes are coloured dark green in the image. First, dihydroxyacetone phosphate (or glycerone phosphate) from glycolysis is used by the cytosolic enzyme glycerol-3-phosphate dehydrogenase [NAD(+)] to synthesize sn-glycerol 3-phosphate. Second, the mitochondrial outer membrane enzyme glycerol-3-phosphate acyltransferase esterifies an acyl-group to the sn-1 position of sn-glycerol 3-phosphate to form 1-acyl-sn-glycerol 3-phosphate (lysophosphatidic acid or LPA). Third, the enzyme 1-acyl-sn-glycerol-3-phosphate acyltransferase converts LPA into phosphatidic acid (PA or 1,2-diacyl-sn-glycerol 3-phosphate) by esterifying an acyl-group to the sn-2 position of the glycerol backbone. PA is then transferred to the inner mitochondrial membrane to continue cardiolipin synthesis. Fourth, magnesium-dependent phosphatidate cytidylyltransferase catalyzes the conversion of PA into CDP-diacylglycerol. Fifth, CDP-diacylglycerol--glycerol-3-phosphate 3-phosphatidyltransferase synthesizes phosphatidylglycerophosphate (PGP). Sixth, phosphatidylglycerophosphatase and protein-tyrosine phosphatase dephosphorylates PGP to form phosphatidylglycerol (PG). Last, cardiolipin synthase catalyzes the synthesis of cardiolipin by transferring a phosphatidyl group from a second CDP-diacylglycerol to PG. It requires a divalent metal cation cofactor.

References:
PMID 15057822, PMID 22673903, PMID 15489334, PMID 15632090